Membrane bioenergetics in an organism or community that the file does not name
Subsystem of SRR9222262.asm1 (Gibbons-Lab/2021_microbiome_course_data), a genome-scale metabolic model of an organism or community that the file does not name. It holds 3 reactions and 5 genes.
The model file names no subsystems; reactions are grouped by the subsystem or pathway that their identifiers have in BiGG, VMH, KEGG or MetaCyc, so a group may be only a fragment of its pathway.

reaction | equation | compartment | EC | gene rule | PMID
Menaquinol oxidase  71 protons | 2 H+ [cytosol] + Menaquinol 7 [cytosol] + 0.5 O2 [cytosol] => H2O [cytosol] + 2 H+ [extracellular space] + Menaquinone 7 [cytosol] | several | - | k141_39_16 or (k141_39_16 and k141_59_26 and k141_67_1) | -
FMN reductase  NADPH dependent | FMN C17H19N4O9P + H+ + NADPH => Flavin mononucleotide reduced C17H21N4O9P + NADP+ | cytosol | - | k141_66_79 | -
Nitrate reductase | 2 H+ [cytosol] + Menaquinol 7 [cytosol] + Nitrate [cytosol] => H2O [cytosol] + 2 H+ [extracellular space] + Menaquinone 7 [cytosol] + Nitrite [cytosol] | several | - | k141_30_6 | -

Genes: k141_39_16, k141_59_26, k141_67_1, k141_66_79, k141_30_6